# Biosynthesis of secondary metabolites - Streptococcus pseudopneumoniae (part 2 of 2)
KEGG pathway std01110
Organism: Streptococcus pseudopneumoniae (Prokaryotes > Bacteria > Bacilli > Streptococcus)
Derived from the reference map by orthology, which does not show that the pathway is active here.

## Further reactions
  L-Valine <=> 3-Methyl-2-oxobutanoic acid. L-Valine + Pyruvate <=> 3-Methyl-2-oxobutanoic acid + L-Alanine (R01215, EC 2.6.1.66). Catalysed by alanine-synthesizing transaminase: SPPN_10240.
  L-Glutamate <=> L-Glutamyl 5-phosphate. ATP + L-Glutamate <=> ADP + L-Glutamyl 5-phosphate (R00239, EC 2.7.2.11). Catalysed by glutamate 5-kinase: SPPN_06610.
  Uroporphyrinogen I <=> Coproporphyrinogen I. Uroporphyrinogen I <=> Coproporphyrinogen I + 4 CO2 (R04972, EC 4.1.1.37). Catalysed by uroporphyrinogen decarboxylase: SPPN_02050.
  3-Phospho-D-glycerate <=> 3-Phospho-D-glyceroyl phosphate. ATP + 3-Phospho-D-glycerate <=> ADP + 3-Phospho-D-glyceroyl phosphate (R01512, EC 2.7.2.3). Catalysed by phosphoglycerate kinase: pgk (SPPN_02935).
  L-Serine <=> Pyruvate. L-Serine <=> Pyruvate + Ammonia (R00220, EC 4.3.1.17, 4.3.1.19). Catalysed by L-serine dehydratase: SPPN_01055, SPPN_01060; threonine dehydratase: SPPN_02790.
  L-Serine <=> O-Phospho-L-serine. O-Phospho-L-serine + H2O <=> L-Serine + Orthophosphate (R00582, EC 3.1.3.3). Catalysed by phosphoserine phosphatase: SPPN_05580.
  L-Cystathionine <=> L-Homocysteine. L-Cystathionine + H2O <=> L-Homocysteine + Ammonia + Pyruvate (R01286, EC 4.4.1.13). Catalysed by cysteine-S-conjugate beta-lyase: SPPN_07475.
  2-(2'-Methylthio)ethylmalic acid <=> 3-(2'-Methylthio)ethylmalic acid (R08620, EC 4.2.1.170). Catalysed by 3-isopropylmalate/(R)-2-methylmalate dehydratase large subunit: SPPN_06190.
  2-Oxo-5-methylthiopentanoic acid <=> Homomethionine. 2-Oxo-5-methylthiopentanoic acid + L-Amino acid <=> Homomethionine + 2-Oxo acid (R08622, EC 2.6.1.-). Catalysed by branched-chain amino acid aminotransferase: SPPN_04345.
  L-Homocysteine <=> L-Methionine. 5-Methyltetrahydropteroyltri-L-glutamate + L-Homocysteine <=> Tetrahydropteroyltri-L-glutamate + L-Methionine (R04405, EC 2.1.1.14). Catalysed by 5-methyltetrahydropteroyltriglutamate--homocysteine methyltransferase: SPPN_03105.
  D-Glycerate <=> 2-Phospho-D-glycerate. D-Glycerate + ATP <=> 2-Phospho-D-glycerate + ADP (R08572, EC 2.7.1.165). Catalysed by glycerate 2-kinase: SPPN_05590.
  2-Phospho-D-glycerate <=> Phosphoenolpyruvate. 2-Phospho-D-glycerate <=> Phosphoenolpyruvate + H2O (R00658, EC 4.2.1.11). Catalysed by enolase 1/2/3: eno (SPPN_05600).
  2-Phospho-D-glycerate <=> 3-Phospho-D-glycerate (R01518, EC 5.4.2.11). Catalysed by 2,3-bisphosphoglycerate-dependent phosphoglycerate mutase: gpmA (SPPN_08075).
  Ammonia <=> L-Glutamine. L-Glutamine + H2O <=> L-Glutamate + Ammonia (R00256, EC 6.3.5.5). Catalysed by carbamoyl-phosphate synthase large subunit: carB; carbamoyl-phosphate synthase small subunit: SPPN_06340.
  L-Proline <=> (S)-1-Pyrroline-5-carboxylate. L-Proline + NAD+ <=> (S)-1-Pyrroline-5-carboxylate + NADH + H+ (R01248, EC 1.5.1.2). Catalysed by pyrroline-5-carboxylate reductase: SPPN_06600.
  L-Proline <=> (S)-1-Pyrroline-5-carboxylate. L-Proline + NADP+ <=> (S)-1-Pyrroline-5-carboxylate + NADPH + H+ (R01251, EC 1.5.1.2). Catalysed by pyrroline-5-carboxylate reductase: SPPN_06600.
  ATP + Glycerol <=> ADP + sn-Glycerol 3-phosphate (R00847, EC 2.7.1.30). Catalysed by glycerol kinase: glpK (SPPN_11140).
  Phosphatidate <=> CDP-diacylglycerol. CTP + Phosphatidate <=> Diphosphate + CDP-diacylglycerol (R01799, EC 2.7.7.41). Catalysed by phosphatidate cytidylyltransferase: SPPN_02000.
  Phosphatidate <=> 1-Acyl-sn-glycerol 3-phosphate. Phosphatidate + CoA <=> 1-Acyl-sn-glycerol 3-phosphate + Acyl-CoA (R02241, EC 2.3.1.51). Catalysed by 1-acyl-sn-glycerol-3-phosphate acyltransferase: SPPN_07930.
  1,2-Diacyl-sn-glycerol <=> Phosphatidate. ATP + 1,2-Diacyl-sn-glycerol <=> ADP + Phosphatidate (R02240, EC 2.7.1.107). Catalysed by diacylglycerol kinase (ATP): SPPN_05550.
  ADP <=> ATP. ATP + NDP <=> ADP + Nucleoside triphosphate (R00331, EC 2.7.4.6). Catalysed by nucleoside-diphosphate kinase: ndk (SPPN_10060).
  L-Glutamate 5-semialdehyde <=> L-Glutamyl 5-phosphate. L-Glutamate 5-semialdehyde + Orthophosphate + NADP+ <=> L-Glutamyl 5-phosphate + NADPH + H+ (R03313, EC 1.2.1.41). Catalysed by glutamate-5-semialdehyde dehydrogenase: proA (SPPN_06605).
  S-Adenosylmethioninamine + Putrescine <=> Spermidine. S-Adenosylmethioninamine + Putrescine <=> 5'-Methylthioadenosine + Spermidine (R01920, EC 2.5.1.16). Catalysed by spermidine synthase: SPPN_06440.
  sn-Glycerol 3-phosphate <=> Glycerone phosphate. sn-Glycerol 3-phosphate + NAD+ <=> Glycerone phosphate + NADH + H+ (R00842, EC 1.1.1.94). Catalysed by glycerol-3-phosphate dehydrogenase (NAD(P)+): gpsA (SPPN_10610).
  sn-Glycerol 3-phosphate <=> Glycerone phosphate. sn-Glycerol 3-phosphate + NADP+ <=> Glycerone phosphate + NADPH + H+ (R00844, EC 1.1.1.94). Catalysed by glycerol-3-phosphate dehydrogenase (NAD(P)+): gpsA.
  sn-Glycerol 3-phosphate <=> Glycerone phosphate. sn-Glycerol 3-phosphate + Oxygen <=> Glycerone phosphate + Hydrogen peroxide (R00846, EC 1.1.3.21). Catalysed by alpha-glycerophosphate oxidase: SPPN_11135.
  sn-Glycerol 3-phosphate <=> 1-Acyl-sn-glycerol 3-phosphate. Acyl phosphate + sn-Glycerol 3-phosphate <=> 1-Acyl-sn-glycerol 3-phosphate + Orthophosphate (R12241, EC 2.3.1.275). Catalysed by acyl phosphate:glycerol-3-phosphate acyltransferase: SPPN_04290.
  D-Ribulose 5-phosphate <=> D-Xylulose 5-phosphate (R01529, EC 5.1.3.1). Catalysed by ribulose-phosphate 3-epimerase: SPPN_10170.
  D-Fructose 6-phosphate <=> D-Fructose 1,6-bisphosphate. ATP + D-Fructose 6-phosphate <=> ADP + D-Fructose 1,6-bisphosphate (R00756, EC 2.7.1.11). Catalysed by 6-phosphofructokinase 1: SPPN_04535.
  D-Fructose 1,6-bisphosphate <=> Glycerone phosphate + D-Glyceraldehyde 3-phosphate (R01068, EC 4.1.2.13). Catalysed by fructose-bisphosphate aldolase, class II: SPPN_03200.
  D-Glyceraldehyde 3-phosphate <=> Glycerone phosphate (R01015, EC 5.3.1.1). Catalysed by triosephosphate isomerase (TIM): tpiA (SPPN_07730).
  D-Glyceraldehyde 3-phosphate <=> 3-Phospho-D-glyceroyl phosphate. D-Glyceraldehyde 3-phosphate + Orthophosphate + NAD+ <=> 3-Phospho-D-glyceroyl phosphate + NADH + H+ (R01061, EC 1.2.1.12). Catalysed by glyceraldehyde 3-phosphate dehydrogenase (phosphorylating): SPPN_10340.
  D-Glyceraldehyde 3-phosphate + D-Fructose 6-phosphate <=> D-Erythrose 4-phosphate + D-Xylulose 5-phosphate. D-Fructose 6-phosphate + D-Glyceraldehyde 3-phosphate <=> D-Erythrose 4-phosphate + D-Xylulose 5-phosphate (R01067, EC 2.2.1.1). Catalysed by transketolase: SPPN_10380, SPPN_10825, SPPN_10830.
  D-Glyceraldehyde 3-phosphate + Sedoheptulose 7-phosphate <=> D-Xylulose 5-phosphate + D-Ribose 5-phosphate. Sedoheptulose 7-phosphate + D-Glyceraldehyde 3-phosphate <=> D-Ribose 5-phosphate + D-Xylulose 5-phosphate (R01641, EC 2.2.1.1). Catalysed by transketolase: SPPN_10380, SPPN_10825, SPPN_10830.
  D-Ribose 5-phosphate <=> 5-Phospho-alpha-D-ribose 1-diphosphate. ATP + D-Ribose 5-phosphate <=> AMP + 5-Phospho-alpha-D-ribose 1-diphosphate (R01049, EC 2.7.6.1). Catalysed by ribose-phosphate pyrophosphokinase: SPPN_00505, SPPN_05290.
  D-Ribose 5-phosphate <=> D-Ribulose 5-phosphate (R01056, EC 5.3.1.6). Catalysed by ribose 5-phosphate isomerase A: SPPN_04200.
  Deacetylcephalosporin C <=> Cephalosporin C. Cephalosporin C + H2O <=> Deacetylcephalosporin C + Acetate (R03062, EC 3.1.1.41). Catalysed by cephalosporin-C deacetylase: SPPN_08300.
  Indole <=> L-Tryptophan. L-Serine + Indole <=> L-Tryptophan + H2O (R00674, EC 4.2.1.20). Catalysed by tryptophan synthase alpha chain: trpA; tryptophan synthase beta chain: SPPN_08535.
  L-Arginine <=> Agmatine. L-Arginine <=> Agmatine + CO2 (R00566, EC 4.1.1.19). Catalysed by arginine decarboxylase: SPPN_06445.
  Agmatine <=> N-Carbamoylputrescine. Agmatine + H2O <=> N-Carbamoylputrescine + Ammonia (R01416, EC 3.5.3.12). Catalysed by agmatine deiminase: SPPN_06425.
  Agmatine <=> N1-[(S)-3-amino-3-carboxypropyl]agmatine. N1-[(S)-3-amino-3-carboxypropyl]agmatine + NADP+ + H2O <=> Agmatine + L-Aspartate 4-semialdehyde + NADPH + H+ (R13291, EC 1.5.1.55). Catalysed by carboxyaminopropylagmatine dehydrogenase: SPPN_06435.
  N1-[(S)-3-amino-3-carboxypropyl]agmatine <=> N1-(3-Aminopropyl)agmatine. N1-[(S)-3-amino-3-carboxypropyl]agmatine <=> N1-(3-Aminopropyl)agmatine + CO2 (R13284, EC 4.1.1.127). Catalysed by carboxyaminopropylagmatine decarboxylase: SPPN_06430.
  Prephenate <=> 3-(4-Hydroxyphenyl)pyruvate. Prephenate + NAD+ <=> 3-(4-Hydroxyphenyl)pyruvate + CO2 + NADH + H+ (R01728, EC 1.3.1.12). Catalysed by prephenate dehydrogenase: SPPN_06780.
  D-Glucose 1-phosphate <=> alpha-D-Glucose 6-phosphate (R00959, EC 5.4.2.2). Catalysed by phosphoglucomutase: SPPN_07340.
  alpha-D-Glucose 6-phosphate <=> beta-D-Glucose 6-phosphate (R02739, EC 5.3.1.9). Catalysed by glucose-6-phosphate isomerase: pgi (SPPN_10515).
  beta-D-Glucose 6-phosphate <=> D-Glucono-1,5-lactone 6-phosphate. beta-D-Glucose 6-phosphate + NADP+ <=> D-Glucono-1,5-lactone 6-phosphate + NADPH + H+ (R02736, EC 1.1.1.363, 1.1.1.49). Catalysed by glucose-6-phosphate 1-dehydrogenase: SPPN_06055.
  D-Glucono-1,5-lactone 6-phosphate <=> 6-Phospho-D-gluconate. D-Glucono-1,5-lactone 6-phosphate + H2O <=> 6-Phospho-D-gluconate (R02035, EC 3.1.1.31). Catalysed by 6-phosphogluconolactonase: SPPN_07375.
  6-Phospho-D-gluconate <=> D-Ribulose 5-phosphate. 6-Phospho-D-gluconate + NADP+ <=> D-Ribulose 5-phosphate + CO2 + NADPH + H+ (R01528, EC 1.1.1.44). Catalysed by 6-phosphogluconate dehydrogenase: SPPN_02220.
  6-Phospho-D-gluconate <=> D-Ribulose 5-phosphate. 6-Phospho-D-gluconate + NAD+ <=> D-Ribulose 5-phosphate + CO2 + NADH + H+ (R10221, EC 1.1.1.343). Catalysed by 6-phosphogluconate dehydrogenase: SPPN_02220.
  beta-D-Glucose 6-phosphate <=> D-Glucono-1,5-lactone 6-phosphate. beta-D-Glucose 6-phosphate + NAD+ <=> D-Glucono-1,5-lactone 6-phosphate + NADH + H+ (R10907, EC 1.1.1.363). Catalysed by glucose-6-phosphate 1-dehydrogenase: SPPN_06055.
  alpha-D-Glucose 6-phosphate <=> beta-D-Fructose 6-phosphate (R02740, EC 5.3.1.9). Catalysed by glucose-6-phosphate isomerase: pgi.
  alpha-D-Glucose 6-phosphate <=> D-Fructose 6-phosphate (R13199, EC 5.3.1.9). Catalysed by glucose-6-phosphate isomerase: pgi.
  D-Glucose 1-phosphate <=> D-Glucose 6-phosphate (R08639, EC 5.4.2.2). Catalysed by phosphoglucomutase: SPPN_07340.
  D-Glucose 6-phosphate <=> D-Glucose. ATP + D-Glucose <=> ADP + D-Glucose 6-phosphate (R00299, EC 2.7.1.2). Catalysed by glucokinase: SPPN_03490.
  D-Glucose 6-phosphate <=> D-Fructose 6-phosphate (R00771, EC 5.3.1.9). Catalysed by glucose-6-phosphate isomerase: pgi.
  Starch <=> D-Glucose 1-phosphate. Starch + Orthophosphate <=> Amylose + D-Glucose 1-phosphate (R02111, EC 2.4.1.1). Catalysed by glycogen phosphorylase: SPPN_10720; 4-alpha-glucanotransferase: SPPN_10725; pullulanase: SPPN_05555.
  Starch <=> Maltose + Dextrin. Starch <=> Dextrin + Maltose (R02112, EC 3.2.1.1). Catalysed by alpha-amylase: SPPN_06835.
  Maltodextrin <=> Maltose. Maltodextrin + H2O <=> Maltose (R11262, EC 3.2.1.1). Catalysed by alpha-amylase: SPPN_06835.
  L-Homoserine <=> O-Succinyl-L-homoserine. Succinyl-CoA + L-Homoserine <=> CoA + O-Succinyl-L-homoserine (R01777, EC 2.3.1.46). Catalysed by homoserine O-succinyltransferase/O-acetyltransferase: SPPN_07740.
  O-Succinyl-L-homoserine <=> Succinate + L-Cystathionine. O-Succinyl-L-homoserine + L-Cysteine <=> L-Cystathionine + Succinate (R03260, EC 2.5.1.48). Catalysed by cystathionine gamma-synthase: SPPN_07480.
  L-Threonine <=> 2-Oxobutanoate. L-Threonine <=> 2-Oxobutanoate + Ammonia (R00996, EC 4.3.1.19). Catalysed by threonine dehydratase: SPPN_02790.
  Fe-coproporphyrin III <=> Coproporphyrin III. Fe-coproporphyrin III + 2 H+ <=> Coproporphyrin III + Fe2+ (R11329, EC 4.99.1.9). Catalysed by protoporphyrin/coproporphyrin ferrochelatase: SPPN_05065.
  Aminofructose 6-phosphate <=> Iminoerythrose 4-phosphate. Aminofructose 6-phosphate + D-Ribose 5-phosphate <=> Iminoerythrose 4-phosphate + Sedoheptulose 7-phosphate (R06590, EC 2.2.1.1). Catalysed by transketolase: SPPN_10380, SPPN_10825, SPPN_10830.
  AMP <=> ADP. ATP + AMP <=> 2 ADP (R00127, EC 2.7.4.3). Catalysed by adenylate kinase: adk (SPPN_01880).
  IMP <=> 1-(5'-Phosphoribosyl)-5-formamido-4-imidazolecarboxamide. IMP + H2O <=> 1-(5'-Phosphoribosyl)-5-formamido-4-imidazolecarboxamide (R01127, EC 3.5.4.10). Catalysed by phosphoribosylaminoimidazolecarboxamide formyltransferase / IMP cyclohydrolase: purH (SPPN_00795).
  IMP <=> Xanthosine 5'-phosphate. IMP + NAD+ + H2O <=> Xanthosine 5'-phosphate + NADH + H+ (R01130, EC 1.1.1.205). Catalysed by IMP dehydrogenase: SPPN_11335.
  Xanthosine 5'-phosphate <=> Xanthine. Xanthosine 5'-phosphate + Diphosphate <=> Xanthine + 5-Phospho-alpha-D-ribose 1-diphosphate (R02142, EC 2.4.2.22, 2.4.2.8). Catalysed by hypoxanthine phosphoribosyltransferase: SPPN_00060; xanthine phosphoribosyltransferase: SPPN_08700.
  Xanthosine <=> Xanthine. Xanthosine + Orthophosphate <=> Xanthine + alpha-D-Ribose 1-phosphate (R02297, EC 2.4.2.1). Catalysed by purine-nucleoside phosphorylase: SPPN_04215; purine-nucleoside phosphorylase: deoD (SPPN_04225).
  L-Asparagine <=> L-Aspartate. ATP + L-Aspartate + Ammonia <=> AMP + Diphosphate + L-Asparagine (R00483, EC 6.3.1.1). Catalysed by aspartate--ammonia ligase: SPPN_10115.
  L-Asparagine <=> L-Aspartate. L-Asparagine + H2O <=> L-Aspartate + Ammonia (R00485, EC 3.5.1.1). Catalysed by L-asparaginase: SPPN_10265.
  (S)-Lactate <=> Pyruvate. (S)-Lactate + NAD+ <=> Pyruvate + NADH + H+ (R00703, EC 1.1.1.27). Catalysed by L-lactate dehydrogenase: ldh (SPPN_05905).
  Ethanol <=> Acetaldehyde. Ethanol + NAD+ <=> Acetaldehyde + NADH + H+ (R00754, EC 1.1.1.1). Catalysed by alcohol dehydrogenase: SPPN_10495; acetaldehyde dehydrogenase / alcohol dehydrogenase: SPPN_10360; alcohol dehydrogenase, propanol-preferring: SPPN_02165.
  5-Phosphoribosylamine <=> 5-Phospho-alpha-D-ribose 1-diphosphate. 5-Phosphoribosylamine + Diphosphate + L-Glutamate <=> L-Glutamine + 5-Phospho-alpha-D-ribose 1-diphosphate + H2O (R01072, EC 2.4.2.14). Catalysed by amidophosphoribosyltransferase: SPPN_00770.
  L-Leucine <=> 4-Methyl-2-oxopentanoate. L-Leucine + 2-Oxoglutarate <=> 4-Methyl-2-oxopentanoate + L-Glutamate (R01090, EC 2.6.1.42). Catalysed by branched-chain amino acid aminotransferase: SPPN_04345.
  alpha-D-Glucose <=> beta-D-Glucose (R01602, EC 5.1.3.3). Catalysed by aldose 1-epimerase: SPPN_00870.
  beta-D-Glucose <=> beta-D-Glucose 6-phosphate. ATP + beta-D-Glucose <=> ADP + beta-D-Glucose 6-phosphate (R01600, EC 2.7.1.2). Catalysed by glucokinase: SPPN_03490.
  Apo-[acyl-carrier protein] <=> Acyl-carrier protein. CoA + Apo-[acyl-carrier protein] <=> Adenosine 3',5'-bisphosphate + Acyl-carrier protein (R01625, EC 2.7.8.7). Catalysed by holo-[acyl-carrier protein] synthase: acpS (SPPN_08315).
  alpha-D-Glucose <=> alpha-D-Glucose 6-phosphate. ATP + alpha-D-Glucose <=> ADP + alpha-D-Glucose 6-phosphate (R01786, EC 2.7.1.2). Catalysed by glucokinase: SPPN_03490.
  N6-Acetyl-LL-2,6-diaminoheptanedioate <=> LL-2,6-Diaminoheptanedioate. N6-Acetyl-LL-2,6-diaminoheptanedioate + H2O <=> Acetate + LL-2,6-Diaminoheptanedioate (R02733, EC 3.5.1.47). Catalysed by N-acetyldiaminopimelate deacetylase: SPPN_10630.
  5-Phosphoribosylamine <=> 5'-Phosphoribosylglycinamide. ATP + 5-Phosphoribosylamine + Glycine <=> ADP + Orthophosphate + 5'-Phosphoribosylglycinamide (R04144, EC 6.3.4.13). Catalysed by phosphoribosylamine---glycine ligase: SPPN_00800.
  5'-Phosphoribosylglycinamide <=> 5'-Phosphoribosyl-N-formylglycinamide. 10-Formyltetrahydrofolate + 5'-Phosphoribosylglycinamide <=> Tetrahydrofolate + 5'-Phosphoribosyl-N-formylglycinamide (R04325, EC 2.1.2.2). Catalysed by phosphoribosylglycinamide formyltransferase 1: purN (SPPN_00780).
  5'-Phosphoribosyl-N-formylglycinamide <=> 2-(Formamido)-N1-(5'-phosphoribosyl)acetamidine. ATP + 5'-Phosphoribosyl-N-formylglycinamide + L-Glutamine + H2O <=> ADP + Orthophosphate + 2-(Formamido)-N1-(5'-phosphoribosyl)acetamidine + L-Glutamate (R04463, EC 6.3.5.3). Catalysed by phosphoribosylformylglycinamidine synthase: SPPN_00765.
  2-(Formamido)-N1-(5'-phosphoribosyl)acetamidine <=> Aminoimidazole ribotide. ATP + 2-(Formamido)-N1-(5'-phosphoribosyl)acetamidine <=> ADP + Orthophosphate + Aminoimidazole ribotide (R04208, EC 6.3.3.1). Catalysed by phosphoribosylformylglycinamidine cyclo-ligase: SPPN_00775.
  Aminoimidazole ribotide <=> 5-Carboxyamino-1-(5-phospho-D-ribosyl)imidazole. ATP + Aminoimidazole ribotide + HCO3- <=> ADP + Orthophosphate + 5-Carboxyamino-1-(5-phospho-D-ribosyl)imidazole (R07404, EC 6.3.4.18). Catalysed by 5-(carboxyamino)imidazole ribonucleotide synthase: SPPN_00815.
  5-Carboxyamino-1-(5-phospho-D-ribosyl)imidazole <=> 1-(5-Phospho-D-ribosyl)-5-amino-4-imidazolecarboxylate (R07405, EC 5.4.99.18). Catalysed by 5-(carboxyamino)imidazole ribonucleotide mutase: SPPN_00810.
  1-(5-Phospho-D-ribosyl)-5-amino-4-imidazolecarboxylate <=> 1-(5'-Phosphoribosyl)-5-amino-4-(N-succinocarboxamide)-imidazole. ATP + 1-(5-Phospho-D-ribosyl)-5-amino-4-imidazolecarboxylate + L-Aspartate <=> ADP + Orthophosphate + 1-(5'-Phosphoribosyl)-5-amino-4-(N-succinocarboxamide)-imidazole (R04591, EC 6.3.2.6). Catalysed by phosphoribosylaminoimidazole-succinocarboxamide synthase: SPPN_00760.
  1-(5'-Phosphoribosyl)-5-amino-4-(N-succinocarboxamide)-imidazole <=> 1-(5'-Phosphoribosyl)-5-amino-4-imidazolecarboxamide. 1-(5'-Phosphoribosyl)-5-amino-4-(N-succinocarboxamide)-imidazole <=> Fumarate + 1-(5'-Phosphoribosyl)-5-amino-4-imidazolecarboxamide (R04559, EC 4.3.2.2). Catalysed by adenylosuccinate lyase: SPPN_00825.
  1-(5'-Phosphoribosyl)-5-amino-4-imidazolecarboxamide <=> 1-(5'-Phosphoribosyl)-5-formamido-4-imidazolecarboxamide. 10-Formyltetrahydrofolate + 1-(5'-Phosphoribosyl)-5-amino-4-imidazolecarboxamide <=> Tetrahydrofolate + 1-(5'-Phosphoribosyl)-5-formamido-4-imidazolecarboxamide (R04560, EC 2.1.2.3). Catalysed by phosphoribosylaminoimidazolecarboxamide formyltransferase / IMP cyclohydrolase: purH.
  N6-Acetyl-LL-2,6-diaminoheptanedioate <=> N-Acetyl-L-2-amino-6-oxopimelate. N6-Acetyl-LL-2,6-diaminoheptanedioate + 2-Oxoglutarate <=> N-Acetyl-L-2-amino-6-oxopimelate + L-Glutamate (R04467, EC 2.6.1.-). Catalysed by aminotransferase: SPPN_00580.
  Links Sinigrin and Sinigrin-6-phosphate. Sinigrin + Protein N(pi)-phospho-L-histidine <=> Sinigrin-6-phosphate + Protein histidine (R13791, EC 2.7.1.-). Catalysed by beta-glucoside PTS system EIICBA component: SPPN_03055.
  UDP-glucose <=> D-Glucose 1-phosphate. UTP + D-Glucose 1-phosphate <=> Diphosphate + UDP-glucose (R00289, EC 2.7.7.9). Catalysed by UTP--glucose-1-phosphate uridylyltransferase: SPPN_10615.
  D-Fructose <=> D-Fructose 6-phosphate. ATP + D-Fructose <=> ADP + D-Fructose 6-phosphate (R00760, EC 2.7.1.4). Catalysed by fructokinase: SPPN_09190.
  Sucrose <=> D-Fructose. Sucrose + H2O <=> D-Fructose + D-Glucose (R00801, EC 3.2.1.26). Catalysed by beta-fructofuranosidase: SPPN_08480, SPPN_09200.
  Sinigrin-6-phosphate + H2O <=> Allyl isothiocyanate + Sulfate + D-Glucose 6-phosphate (R13792, EC 3.2.1.86). Catalysed by 6-phospho-beta-glucosidase: SPPN_02015, SPPN_03060, celA (SPPN_09980).

## Other genes on the map
  SPPN_00590: putative phosphate acyltransferase [K03621; EC 2.3.1.274]
  SPPN_06420: carbon-nitrogen hydrolase family protein [K12251; EC 3.5.1.53]
  SPPN_07200: endo-beta-N-acetylglucosaminidase LytB [K23989; EC 3.2.1.96]

## Modules complete in this genome
  Valine/isoleucine biosynthesis, pyruvate => valine / 2-oxobutanoate => isoleucine (M00019)
  Cysteine biosynthesis, serine => cysteine (M00021)
  Tryptophan biosynthesis, chorismate => tryptophan (M00023)
  Riboflavin biosynthesis, plants and bacteria, GTP => riboflavin/FMN/FAD (M00125)
  C10-C20 isoprenoid biosynthesis, bacteria (M00364)
  Threonine biosynthesis, aspartate => homoserine => threonine (M00018)
  Leucine biosynthesis, 2-oxoisovalerate => 2-oxoisocaproate (M00432)
